One subsystem of Path2Models BMID000000142589, a genome-scale metabolic model of Streptococcus dysgalactiae subsp. equisimilis AC-2713: 4 reactions and 5 genes.
The model assigns no subsystems; reactions are grouped by the KEGG pathway of their KEGG reaction, so a group may be only a fragment of its pathway. Arrows are two-way because the pipeline did not curate directions.

- H(+) + NADH(2-) + acetoacetyl-CoA(4-) ⇌ (S)-3-hydroxybutanoyl-CoA(4-) + NAD(+) in the intracellular. (S)-3-Hydroxybutanoyl-CoA:NAD+ oxidoreductase (EC 1.1.1.157, 1.1.1.211, 1.1.1.35), encoded by SDSE_1752. KEGG R01975.
- CoA + acetoacetyl-CoA(4-) ⇌ 2 acetyl-CoA(4-) in the intracellular. Acetyl-CoA:acetyl-CoA C-acetyltransferase (EC 2.3.1.16, 2.3.1.9), encoded by SDSE_0591 or SDSE_1795. KEGG R00238.
- 2 H(+) + cis,cis-2-amino-3-(3-oxoprop-1-enyl)but-2-enedioate ⇌ CO(2) + 2-aminomuconic 6-semialdehyde in the intracellular. 2-Amino-3-carboxymuconate semialdehyde carboxy-lyase (EC 4.1.1.45), encoded by SDSE_2143. KEGG R04323.
- H2O + indole-3-acetamide ⇌ NH4(+) + indole-3-acetate in the intracellular. Indole-3-acetamide amidohydrolase (EC 3.5.1.4), encoded by SDSE_1154. KEGG R03096.

Subsystem: Tryptophan metabolism